AspWSBS2006 (maureencarey/paradigm): Lipids
Organism: an organism or community that the file does not name
10 reactions and 2 genes.
The model file names no subsystems; reactions are grouped by the subsystem or pathway that their identifiers have in BiGG, VMH, KEGG or MetaCyc, so a group may be only a fragment of its pathway.

reaction | equation | compartment | EC | gene rule | PMID
FACOAL140_ISO: Fatty acid  CoA ligase  Iso C140 | ATP + CoA + Fatty acid (Iso-C14:0) → AMP + Iso C140 CoA + Diphosphate | cytosol | - | A8A55_0094-t41_1-p1 | -
FACOAL150_anteiso: Fatty acid  CoA ligase  anteiso C150 | ATP + CoA + Fatty acid (Anteiso-C15:0) → AMP + Anteiso C150 CoA + Diphosphate | cytosol | - | A8A55_0094-t41_1-p1 | -
FACOAL160_ISO: Fatty acid  CoA ligase  Iso C160 | ATP + CoA + Fatty acid (iso-C16:0) → AMP + Iso C160 CoA + Diphosphate | cytosol | - | A8A55_0094-t41_1-p1 | -
FACOAL170_ISO: Fatty acid  CoA ligase  Iso C170 | ATP + CoA + Fatty acid (Iso-C17:0) → AMP + Iso C170 CoA + Diphosphate | cytosol | - | A8A55_0094-t41_1-p1 | -
FACOAL170_anteiso: Fatty acid  CoA ligase  anteiso C170 | ATP + CoA + Fatty acid (Anteiso-C17:0) → AMP + Anteiso C170 CoA + Diphosphate | cytosol | - | A8A55_0094-t41_1-p1 | -
HACD1_1: 3 hydroxyacyl CoA dehydrogenase  acetoacetyl CoA | Acetoacetyl-CoA + H+ + NADH → S 3 Hydroxybutyryl CoA + NAD+ | cytosol | 1.1.1.35 | A8A55_2666-t41_1-p1 | -
FACOAL171_anteiso: Fatty acid  CoA ligase  anteiso C171 | ATP + CoA + Fatty acid (Anteiso-C17:1) → AMP + Anteiso C171 CoA + Diphosphate | cytosol | - | A8A55_0094-t41_1-p1 | -
FACOAL161_ISO: Fatty acid  CoA ligase  Iso C161 | ATP + CoA + Fatty acid (Iso-C16:1) → AMP + Iso C161 CoA + Diphosphate | cytosol | - | A8A55_0094-t41_1-p1 | -
FACOAL150_ISO: Fatty acid  CoA ligase  Iso C150 | ATP + CoA + Fatty acid (Iso-C15:0) → AMP + Iso C150 CoA + Diphosphate | cytosol | - | A8A55_0094-t41_1-p1 | -
FACOAL171_ISO: Fatty acid  CoA ligase  Iso C171 | ATP + CoA + Fatty acid (Iso-C17:1) → AMP + Iso C171 CoA + Diphosphate | cytosol | - | A8A55_0094-t41_1-p1 | -